2-Oxocarboxylic acid metabolism - Teredinibacter turnerae
KEGG pathway ttu01210
Organism: Teredinibacter turnerae (Prokaryotes > Bacteria > other Gammaproteobacteria > Teredinibacter)
Projected from a reference pathway through KEGG orthologs, so not all of it need apply to this organism.
Class: Pathway map

Valine/isoleucine biosynthesis, pyruvate => valine / 2-oxobutanoate => isoleucine (module M00019, complete in this genome)
Step 1: Pyruvate => (S)-2-Acetolactate. (S)-2-Acetolactate + CO2 <=> 2 Pyruvate (R00226, EC 2.2.1.6). Catalysed by acetolactate synthase I/II/III large subunit: ilvB (TERTU_1060), TERTU_3370; acetolactate synthase I/III small subunit: ilvN (TERTU_1061).
Step 2: (S)-2-Acetolactate <=> 3-Hydroxy-3-methyl-2-oxobutanoic acid (R05071, EC 1.1.1.86). Catalysed by ketol-acid reductoisomerase: ilvC (TERTU_1066).
Step 3: 3-Hydroxy-3-methyl-2-oxobutanoic acid => (R)-2,3-Dihydroxy-3-methylbutanoate. (R)-2,3-Dihydroxy-3-methylbutanoate + NADP+ <=> 3-Hydroxy-3-methyl-2-oxobutanoic acid + NADPH + H+ (R04440, EC 1.1.1.86). Catalysed by ketol-acid reductoisomerase: ilvC.
- Alternative to steps 2-3: (S)-2-Acetolactate => (R)-2,3-Dihydroxy-3-methylbutanoate. (R)-2,3-Dihydroxy-3-methylbutanoate + NADP+ <=> (S)-2-Acetolactate + NADPH + H+ (R04439, EC 1.1.1.86). Catalysed by ketol-acid reductoisomerase: ilvC.
Step 4: (R)-2,3-Dihydroxy-3-methylbutanoate => 3-Methyl-2-oxobutanoic acid. (R)-2,3-Dihydroxy-3-methylbutanoate <=> 3-Methyl-2-oxobutanoic acid + H2O (R04441, EC 4.2.1.9). Catalysed by dihydroxy-acid dehydratase: ilvD (TERTU_0374).
Step 5: 3-Methyl-2-oxobutanoic acid <=> L-Valine. L-Valine + 2-Oxoglutarate <=> 3-Methyl-2-oxobutanoic acid + L-Glutamate (R01214, EC 2.6.1.42). Catalysed by branched-chain amino acid aminotransferase: ilvE (TERTU_3962).
Step 6: New starting compound: 2-Oxobutanoate => (S)-2-Aceto-2-hydroxybutanoate. Pyruvate + 2-Oxobutanoate <=> (S)-2-Aceto-2-hydroxybutanoate + CO2 (R08648, EC 2.2.1.6). Catalysed by acetolactate synthase I/II/III large subunit: ilvB, TERTU_3370; acetolactate synthase I/III small subunit: ilvN.
Step 7: (S)-2-Aceto-2-hydroxybutanoate <=> (R)-3-Hydroxy-3-methyl-2-oxopentanoate (R05069, EC 1.1.1.86). Catalysed by ketol-acid reductoisomerase: ilvC.
Step 8: (R)-3-Hydroxy-3-methyl-2-oxopentanoate => (R)-2,3-Dihydroxy-3-methylpentanoate. (R)-2,3-Dihydroxy-3-methylpentanoate + NADP+ <=> (R)-3-Hydroxy-3-methyl-2-oxopentanoate + NADPH + H+ (R05068, EC 1.1.1.86). Catalysed by ketol-acid reductoisomerase: ilvC.
Step 9: (R)-2,3-Dihydroxy-3-methylpentanoate => (S)-3-Methyl-2-oxopentanoic acid. (R)-2,3-Dihydroxy-3-methylpentanoate <=> (S)-3-Methyl-2-oxopentanoic acid + H2O (R05070, EC 4.2.1.9). Catalysed by dihydroxy-acid dehydratase: ilvD.
Step 10: (S)-3-Methyl-2-oxopentanoic acid <=> L-Isoleucine. L-Isoleucine + 2-Oxoglutarate <=> (S)-3-Methyl-2-oxopentanoic acid + L-Glutamate (R02199, EC 2.6.1.42). Catalysed by branched-chain amino acid aminotransferase: ilvE.

Citrate cycle, first carbon oxidation, oxaloacetate => 2-oxoglutarate (module M00010, complete in this genome)
Step 1: Oxaloacetate + Acetyl-CoA => Citrate. Citrate + CoA <=> Acetyl-CoA + H2O + Oxaloacetate (R00351, EC 2.3.3.1). Catalysed by citrate synthase: gltA (TERTU_2529).
Step 2: Citrate => Isocitrate. Citrate <=> cis-Aconitate + H2O (R01325, EC 4.2.1.3). Catalysed by aconitate hydratase: acnA (TERTU_3094); aconitate hydratase 2 / 2-methylisocitrate dehydratase: acnB (TERTU_1899). Then: Isocitrate <=> cis-Aconitate + H2O (R01900, EC 4.2.1.3). Catalysed by aconitate hydratase: acnA; aconitate hydratase 2 / 2-methylisocitrate dehydratase: acnB. Alternatively: Citrate <=> Isocitrate (R01324, EC 4.2.1.3). Catalysed by aconitate hydratase: acnA; aconitate hydratase 2 / 2-methylisocitrate dehydratase: acnB.
Step 3: Isocitrate => 2-Oxoglutarate. Isocitrate + NADP+ <=> Oxalosuccinate + NADPH + H+ (R01899, EC 1.1.1.42). Catalysed by isocitrate dehydrogenase: TERTU_1960. Then: Oxalosuccinate <=> 2-Oxoglutarate + CO2 (R00268, EC 1.1.1.42). Catalysed by isocitrate dehydrogenase: TERTU_1960. Alternatively: Isocitrate + NADP+ <=> 2-Oxoglutarate + CO2 + NADPH + H+ (R00267, EC 1.1.1.42). Catalysed by isocitrate dehydrogenase: TERTU_1960.

Ornithine biosynthesis, glutamate => ornithine (module M00028, complete in this genome)
Step 1: L-Glutamate => N-Acetyl-L-glutamate. Acetyl-CoA + L-Glutamate <=> CoA + N-Acetyl-L-glutamate (R00259, EC 2.3.1.1). Catalysed by glutamate N-acetyltransferase / amino-acid N-acetyltransferase: TERTU_3040; amino-acid N-acetyltransferase: argA (TERTU_0377).
Step 2: N-Acetyl-L-glutamate => N-Acetyl-L-glutamate 5-phosphate. ATP + N-Acetyl-L-glutamate <=> ADP + N-Acetyl-L-glutamate 5-phosphate (R02649, EC 2.7.2.8). Catalysed by acetylglutamate kinase: argB (TERTU_0187).
Step 3: N-Acetyl-L-glutamate 5-phosphate => N-Acetyl-L-glutamate 5-semialdehyde. N-Acetyl-L-glutamate 5-semialdehyde + Orthophosphate + NADP+ <=> N-Acetyl-L-glutamate 5-phosphate + NADPH + H+ (R03443, EC 1.2.1.38). Catalysed by N-acetyl-gamma-glutamyl-phosphate reductase: argC (TERTU_3064).
Step 4: N-Acetyl-L-glutamate 5-semialdehyde => N-Acetylornithine. N-Acetylornithine + 2-Oxoglutarate <=> N-Acetyl-L-glutamate 5-semialdehyde + L-Glutamate (R02283, EC 2.6.1.11). Catalysed by acetylornithine/N-succinyldiaminopimelate aminotransferase: TERTU_0734.
Step 5: N-Acetylornithine => L-Ornithine. N-Acetylornithine + H2O <=> Acetate + L-Ornithine (R00669, EC 3.5.1.16). Catalysed by acetylornithine deacetylase: argE (TERTU_0378). Alternatively: N-Acetylornithine + L-Glutamate <=> L-Ornithine + N-Acetyl-L-glutamate (R02282, EC 2.3.1.35). Catalysed by glutamate N-acetyltransferase / amino-acid N-acetyltransferase: TERTU_3040.

Leucine biosynthesis, 2-oxoisovalerate => 2-oxoisocaproate (module M00432, complete in this genome)
Step 1: 3-Methyl-2-oxobutanoic acid + Acetyl-CoA => alpha-Isopropylmalate. alpha-Isopropylmalate + CoA <=> Acetyl-CoA + 3-Methyl-2-oxobutanoic acid + H2O (R01213, EC 2.3.3.13). Catalysed by 2-isopropylmalate synthase: leuA_1 (TERTU_3322), leuA_2 (TERTU_3419).
Step 2: alpha-Isopropylmalate => (2R,3S)-3-Isopropylmalate. alpha-Isopropylmalate <=> 2-Isopropylmaleate + H2O (R03968, EC 4.2.1.33). Catalysed by 3-isopropylmalate/(R)-2-methylmalate dehydratase large subunit: leuC (TERTU_2502); 3-isopropylmalate/(R)-2-methylmalate dehydratase small subunit: leuD (TERTU_2501). Then: (2R,3S)-3-Isopropylmalate <=> 2-Isopropylmaleate + H2O (R04001, EC 4.2.1.33). Catalysed by 3-isopropylmalate/(R)-2-methylmalate dehydratase large subunit: leuC; 3-isopropylmalate/(R)-2-methylmalate dehydratase small subunit: leuD.
Step 3: (2R,3S)-3-Isopropylmalate => 4-Methyl-2-oxopentanoate. (2R,3S)-3-Isopropylmalate + NAD+ <=> (2S)-2-Isopropyl-3-oxosuccinate + NADH + H+ (R04426, EC 1.1.1.85). Catalysed by 3-isopropylmalate dehydrogenase: leuB (TERTU_2500). Then: 4-Methyl-2-oxopentanoate + CO2 <=> (2S)-2-Isopropyl-3-oxosuccinate (R01652). Non-enzymatic.

Ectoine biosynthesis, aspartate => ectoine (module M00033, complete in this genome)
Step 1: L-Aspartate => 4-Phospho-L-aspartate. ATP + L-Aspartate <=> ADP + 4-Phospho-L-aspartate (R00480, EC 2.7.2.4). Catalysed by aspartate kinase: TERTU_2810, TERTU_3379.
Step 2: 4-Phospho-L-aspartate => L-Aspartate 4-semialdehyde. L-Aspartate 4-semialdehyde + Orthophosphate + NADP+ <=> 4-Phospho-L-aspartate + NADPH + H+ (R02291, EC 1.2.1.11). Catalysed by aspartate-semialdehyde dehydrogenase: asd (TERTU_2499).
Step 3: L-Aspartate 4-semialdehyde => L-2,4-Diaminobutanoate. L-Glutamate + L-Aspartate 4-semialdehyde <=> 2-Oxoglutarate + L-2,4-Diaminobutanoate (R06977, EC 2.6.1.76). Catalysed by diaminobutyrate-2-oxoglutarate transaminase: TERTU_2000, ectB (TERTU_3381), TERTU_4006.
Step 4: L-2,4-Diaminobutanoate => N(gamma)-Acetyldiaminobutyrate. L-2,4-Diaminobutanoate + Acetyl-CoA <=> N(gamma)-Acetyldiaminobutyrate + CoA (R06978, EC 2.3.1.178). Catalysed by L-2,4-diaminobutyric acid acetyltransferase: ectA (TERTU_3382).
Step 5: N(gamma)-Acetyldiaminobutyrate => Ectoine. N(gamma)-Acetyldiaminobutyrate <=> H2O + Ectoine (R06979, EC 4.2.1.108). Catalysed by L-ectoine synthase: ectC (TERTU_3380).

Pyruvate oxidation, pyruvate => acetyl-CoA (module M00307, complete in this genome)
Step 1: Pyruvate + Thiamin diphosphate => 2-(alpha-Hydroxyethyl)thiamine diphosphate. Pyruvate + Thiamin diphosphate <=> 2-(alpha-Hydroxyethyl)thiamine diphosphate + CO2 (R00014, EC 1.2.4.1, 2.2.1.6). Catalysed by pyruvate dehydrogenase E1 component: aceE (TERTU_1029); acetolactate synthase I/II/III large subunit: ilvB, TERTU_3370; acetolactate synthase I/III small subunit: ilvN.
Step 2: 2-(alpha-Hydroxyethyl)thiamine diphosphate + Enzyme N6-(lipoyl)lysine <=> [Dihydrolipoyllysine-residue acetyltransferase] S-acetyldihydrolipoyllysine + Thiamin diphosphate (R03270, EC 1.2.4.1). Catalysed by pyruvate dehydrogenase E1 component: aceE.
Step 3: [Dihydrolipoyllysine-residue acetyltransferase] S-acetyldihydrolipoyllysine => Acetyl-CoA + Enzyme N6-(dihydrolipoyl)lysine. Acetyl-CoA + Enzyme N6-(dihydrolipoyl)lysine <=> CoA + [Dihydrolipoyllysine-residue acetyltransferase] S-acetyldihydrolipoyllysine (R02569, EC 2.3.1.12). Catalysed by pyruvate dehydrogenase E2 component (dihydrolipoyllysine-residue acetyltransferase): aceF (TERTU_1030).
- Alternative to steps 1-3: Pyruvate => Acetyl-CoA. Pyruvate + CoA + NAD+ <=> Acetyl-CoA + CO2 + NADH + H+ (R00209, EC 1.2.1.104). Catalysed by pyruvate dehydrogenase E1 component: aceE; dihydrolipoyl dehydrogenase: lpdA (TERTU_2520); pyruvate dehydrogenase E2 component (dihydrolipoyllysine-residue acetyltransferase): aceF. Alternatively: 2 Reduced ferredoxin + Acetyl-CoA + CO2 + 2 H+ <=> 2 Oxidized ferredoxin + Pyruvate + CoA (R01196, EC 1.2.7.1). Catalysed by pyruvate-ferredoxin/flavodoxin oxidoreductase: nifJ (TERTU_3494). Alternatively: Pyruvate + CoA + Oxidized flavodoxin <=> Acetyl-CoA + CO2 + Reduced flavodoxin (R10866, EC 1.2.8.1). Catalysed by pyruvate-ferredoxin/flavodoxin oxidoreductase: nifJ.
Step 4: Enzyme N6-(dihydrolipoyl)lysine => Enzyme N6-(lipoyl)lysine. Enzyme N6-(dihydrolipoyl)lysine + NAD+ <=> Enzyme N6-(lipoyl)lysine + NADH + H+ (R07618, EC 1.8.1.4). Catalysed by dihydrolipoyl dehydrogenase: lpdA.

Isoleucine biosynthesis, pyruvate => 2-oxobutanoate (module M00535, partly present)
Step 1: Pyruvate => (R)-2-Methylmalate. Reaction R07399. No gene is listed for this step.
Step 2: (R)-2-Methylmalate => 2-Methylmaleate. (R)-2-Methylmalate <=> 2-Methylmaleate + H2O (R03896, EC 4.2.1.35). Catalysed by 3-isopropylmalate/(R)-2-methylmalate dehydratase large subunit: leuC; 3-isopropylmalate/(R)-2-methylmalate dehydratase small subunit: leuD.
Step 3: 2-Methylmaleate => D-erythro-3-Methylmalate. 2-Methylmaleate + H2O <=> D-erythro-3-Methylmalate (R03898, EC 4.2.1.35). Catalysed by 3-isopropylmalate/(R)-2-methylmalate dehydratase large subunit: leuC; 3-isopropylmalate/(R)-2-methylmalate dehydratase small subunit: leuD.
Step 4: D-erythro-3-Methylmalate => 2-Oxobutanoate. 2-Oxobutanoate + CO2 + NADH + H+ <=> D-erythro-3-Methylmalate + NAD+ (R00994, EC 1.1.1.85). Catalysed by 3-isopropylmalate dehydrogenase: leuB.

Further reactions
- 2-Oxoglutarate <=> L-Glutamate. L-Alanine + 2-Oxoglutarate <=> Pyruvate + L-Glutamate (R00258, EC 2.6.1.2). Catalysed by alanine-synthesizing transaminase: TERTU_1132.
- Links 2-Oxoglutarate + L-Phenylalanine and L-Glutamate + Phenylpyruvate. L-Phenylalanine + 2-Oxoglutarate <=> Phenylpyruvate + L-Glutamate (R00694, EC 2.6.1.1). Catalysed by aspartate aminotransferase: TERTU_2871.
- Links 2-Oxoglutarate + L-Tyrosine and L-Glutamate + 3-(4-Hydroxyphenyl)pyruvate. L-Tyrosine + 2-Oxoglutarate <=> 3-(4-Hydroxyphenyl)pyruvate + L-Glutamate (R00734, EC 2.6.1.1). Catalysed by aspartate aminotransferase: TERTU_2871.
- 2-Oxoglutarate => Succinyl-CoA. 2-Oxoglutarate + CoA + NAD+ <=> Succinyl-CoA + CO2 + NADH + H+ (R08549, EC 1.2.1.105). Catalysed by 2-oxoglutarate dehydrogenase E1 component: sucA (TERTU_2522); dihydrolipoyl dehydrogenase: lpdA; 2-oxoglutarate dehydrogenase E2 component (dihydrolipoamide succinyltransferase): sucB (TERTU_2521).
- 2-Oxoadipate => Glutaryl-CoA. 2-Oxoadipate + CoA + NAD+ <=> Glutaryl-CoA + CO2 + NADH + H+ (R01933, EC 1.2.1.-). Catalysed by dihydrolipoyl dehydrogenase: lpdA; 2-oxoglutarate dehydrogenase E2 component (dihydrolipoamide succinyltransferase): sucB.
- 2-Oxoadipate <=> L-2-Aminoadipate. L-2-Aminoadipate + 2-Oxoglutarate <=> 2-Oxoadipate + L-Glutamate (R01939, EC 2.6.1.39). Catalysed by 2-aminoadipate transaminase: TERTU_2088.
- 3-Methyl-2-oxobutanoic acid => 2-Methylpropanoyl-CoA. 3-Methyl-2-oxobutanoic acid + CoA + NAD+ <=> 2-Methylpropanoyl-CoA + CO2 + NADH + H+ (R01210, EC 1.2.1.25). Catalysed by dihydrolipoyl dehydrogenase: lpdA.
- 2-Oxobutanoate <=> (S)-2-Aminobutanoate. (S)-2-Aminobutanoate + 2-Oxoglutarate <=> 2-Oxobutanoate + L-Glutamate (R10991, EC 2.6.1.42). Catalysed by branched-chain amino acid aminotransferase: ilvE.
- (S)-3-Methyl-2-oxopentanoic acid => (S)-2-Methylbutanoyl-CoA. (S)-3-Methyl-2-oxopentanoic acid + CoA + NAD+ <=> (S)-2-Methylbutanoyl-CoA + CO2 + NADH + H+ (R03171, EC 1.2.1.25). Catalysed by dihydrolipoyl dehydrogenase: lpdA.
- Oxaloacetate <=> L-Aspartate. L-Aspartate + 2-Oxoglutarate <=> Oxaloacetate + L-Glutamate (R00355, EC 2.6.1.1). Catalysed by aspartate aminotransferase: TERTU_2871.
- alpha-Isopropylmalate => (2R,3S)-3-Isopropylmalate. (2R,3S)-3-Isopropylmalate <=> alpha-Isopropylmalate (R10170, EC 4.2.1.33). Catalysed by 3-isopropylmalate/(R)-2-methylmalate dehydratase large subunit: leuC; 3-isopropylmalate/(R)-2-methylmalate dehydratase small subunit: leuD.
- (2R,3S)-3-Isopropylmalate => 4-Methyl-2-oxopentanoate. (2R,3S)-3-Isopropylmalate + NAD+ <=> 4-Methyl-2-oxopentanoate + CO2 + NADH + H+ (R10052, EC 1.1.1.85). Catalysed by 3-isopropylmalate dehydrogenase: leuB.
- 4-Methyl-2-oxopentanoate <=> L-Leucine. L-Leucine + 2-Oxoglutarate <=> 4-Methyl-2-oxopentanoate + L-Glutamate (R01090, EC 2.6.1.42). Catalysed by branched-chain amino acid aminotransferase: ilvE.
- 4-Methyl-2-oxopentanoate => 3-Methylbutanoyl-CoA. 4-Methyl-2-oxopentanoate + CoA + NAD+ <=> 3-Methylbutanoyl-CoA + CO2 + NADH + H+ (R01651, EC 1.2.1.25). Catalysed by dihydrolipoyl dehydrogenase: lpdA.
- L-Alanine <=> Pyruvate. L-Alanine + Glyoxylate <=> Pyruvate + Glycine (R00369, EC 2.6.1.-). Catalysed by 2-aminoadipate transaminase: TERTU_2088.
- 2-(2'-Methylthio)ethylmalic acid <=> 3-(2'-Methylthio)ethylmalic acid (R08620, EC 4.2.1.170). Catalysed by 3-isopropylmalate/(R)-2-methylmalate dehydratase large subunit: leuC.
- Links 2-Oxo-5-methylthiopentanoic acid and Homomethionine. 2-Oxo-5-methylthiopentanoic acid + L-Amino acid <=> Homomethionine + 2-Oxo acid (R08622, EC 2.6.1.-). Catalysed by branched-chain amino acid aminotransferase: ilvE.
- 2-(3'-Methylthio)propylmalic acid <=> 3-(3'-Methylthio)propylmalic acid (R08624, EC 4.2.1.170). Catalysed by 3-isopropylmalate/(R)-2-methylmalate dehydratase large subunit: leuC.
- Links 2-Oxo-6-methylthiohexanoic acid and Dihomomethionine. 2-Oxo-6-methylthiohexanoic acid + L-Amino acid <=> Dihomomethionine + 2-Oxo acid (R08626, EC 2.6.1.-). Catalysed by branched-chain amino acid aminotransferase: ilvE.
- 2-(4'-Methylthio)butylmalic acid <=> 3-(4'-Methylthio)butylmalic acid (R08628, EC 4.2.1.170). Catalysed by 3-isopropylmalate/(R)-2-methylmalate dehydratase large subunit: leuC.
- 2-(5'-Methylthio)pentylmalic acid <=> 3-(5'-Methylthio)pentylmalic acid (R08634, EC 4.2.1.170). Catalysed by 3-isopropylmalate/(R)-2-methylmalate dehydratase large subunit: leuC.
- 2-(6'-Methylthio)hexylmalic acid <=> 3-(6'-Methylthio)hexylmalic acid (R08641, EC 4.2.1.170). Catalysed by 3-isopropylmalate/(R)-2-methylmalate dehydratase large subunit: leuC.
- 2-(7'-Methylthio)heptylmalic acid <=> 3-(7'-Methylthio)heptylmalic acid (R08645, EC 4.2.1.170). Catalysed by 3-isopropylmalate/(R)-2-methylmalate dehydratase large subunit: leuC.

Modules complete in this genome
- Valine/isoleucine biosynthesis, pyruvate => valine / 2-oxobutanoate => isoleucine (M00019)
- Ornithine biosynthesis, glutamate => ornithine (M00028)
- Ectoine biosynthesis, aspartate => ectoine (M00033)
- Citrate cycle, first carbon oxidation, oxaloacetate => 2-oxoglutarate (M00010)
- Citrate cycle, second carbon oxidation, 2-oxoglutarate => oxaloacetate (M00011)
- Leucine biosynthesis, 2-oxoisovalerate => 2-oxoisocaproate (M00432)
- Pyruvate oxidation, pyruvate => acetyl-CoA (M00307)
